Lipopolysaccharide biosynthesis in Bifidobacterium longum
Subsystem of Bifidobacterium_longum_subsp__infantis_ATCC_15697_=_JCM_1222_SEED_model (SysBioChalmers/nomenclature-toolbox), a genome-scale metabolic model of Bifidobacterium longum. It holds 16 reactions.
The model file names no subsystems; reactions are grouped by the subsystem or pathway that their identifiers have in BiGG, VMH, KEGG or MetaCyc, so a group may be only a fragment of its pathway.

- Sedoheptulose7-phosphate → D-Glycero-D-manno-heptose7-phosphate in the cytosol. sedoheptulose 7-phosphate isomerase (EC 5.-.-.-), encoded by unknown gene.
- ATP + D-Glycero-D-manno-heptose7-phosphate → D-Glycero-D-manno-heptose1-7-bisphosphate + ADP in the cytosol. D-glycero-D-manno-heptose 7-phosphate kinase (EC 2.7.-.-), encoded by unknown gene.
- H2O + D-Glycero-D-manno-heptose1-7-bisphosphate → H+ + Phosphate + D-Glycero-D-manno-heptose1-phosphate in the cytosol. D-glycero-D-manno-heptose 1,7-bisphosphate phosphatase (EC 3.1.-.-), encoded by unknown gene.
- ATP + D-Glycero-D-manno-heptose1-phosphate → ADP-D-glycero-D-manno-heptose + PPi in the cytosol. D-glycero-D-manno-hepose 1-phosphate adenyltransferase (EC 2.7.-.-), encoded by unknown gene.
- ADP-D-glycero-D-manno-heptose → ADP-L-glycero-D-manno-heptose in the cytosol. ADP-D-glycero-D-manno-heptose 6-epimerase (EC 5.1.3.20), encoded by unknown gene.
- HMA + UDP-N-acetylglucosamine → ACP + UDP-3-O-(beta-hydroxymyristoyl)-N-acetylglucosamine in the cytosol. (R)-3-Hydroxytetradecanoly-[acyl-carrier-protein]:UDP-N-acetyl- (EC 2.3.1.129), encoded by unknown gene.
- H2O + UDP-3-O-(beta-hydroxymyristoyl)-N-acetylglucosamine → UDP-3-O-(beta-hydroxymyristoyl)-D-glucosamine + Acetate in the cytosol. UDP-3-O-acetylglucosamine deacetylase (EC 3.5.1.-), encoded by unknown gene.
- HMA + UDP-3-O-(beta-hydroxymyristoyl)-D-glucosamine → ACP + H+ + UDP-2,3-bis(3-hydroxytetradecanoyl)glucosamine in the cytosol. UDP-3-O-(3-hydroxymyristoyl)glucosamine acyltransferase (EC 2.3.1.-), encoded by unknown gene.
- H2O + UDP-2,3-bis(3-hydroxytetradecanoyl)glucosamine → UMP + Lipid X in the cytosol. UDP-2,3-bis(3-hydroxytetradecanoyl)glucosamine diphosphatase (EC 3.6.1.-), encoded by unknown gene.
- Lipid X + UDP-2,3-bis(3-hydroxytetradecanoyl)glucosamine → UDP + Lipid A disaccharide in the cytosol. UDP-2,3-bis(3-hydroxytetradecanoyl)-beta-D-glucosamine:2,3-bis-(3- (EC 2.4.1.182), encoded by unknown gene.
- ATP + Lipid A disaccharide → Lipid IV(A) + ADP in the cytosol. ATP:2,3,2',3'-tetrakis(3-hydroxytetradecanoyl)-D-glucosaminyl-beta- (EC 2.7.1.130), encoded by unknown gene.
- Lipid IV(A) + CMP-KDO → KDO-lipid IV(A) + CMP in the cytosol. 3-deoxy-D-manno-octulosonic acid transferase (EC 2.-.-.-), encoded by unknown gene.
- KDO-lipid IV(A) + CMP-KDO → kdo2-lipid iva + CMP in the cytosol. 3-deoxy-D-manno-octulosonic acid transferase (EC 2.-.-.-), encoded by unknown gene.
- Dodecanoyl-ACP + kdo2-lipid iva → ACP + Lauroyl-KDO2-lipid IV(A) in the cytosol. Endotoxin Synthesis (lauroyl transferase) (EC 2.3.1.-), encoded by unknown gene.
- Lauroyl-KDO2-lipid IV(A) + Myristoyl-ACP → kdo2-lipid a + ACP in the cytosol. Endotoxin Synthesis (myristoyl transferase) (EC 2.3.1.-), encoded by unknown gene.
- KDO + CTP → PPi + CMP-KDO in the cytosol. CTP:3-deoxy-D-manno-octulosonate cytidylyltransferase (EC 2.7.7.38), encoded by unknown gene.